A KEGG organism pathway
Organism: Chryseobacterium sp. JV274 (Prokaryotes > Bacteria > Bacteroidota > Chryseobacterium)
Derived from the reference map by orthology, which does not show that the pathway is active here.

Genes:
  CHRYMOREF3P_1618: Putative long-chain-fatty-acid--CoA ligase [K01897; EC 6.2.1.3]
  CHRYMOREF3P_4390: Long-chain-fatty-acid--CoA ligase [K01897; EC 6.2.1.3]
  CHRYMOREF3P_0694: Mevalonate kinase [K00869; EC 2.7.1.36]
  icd (CHRYMOREF3P_1018): Isocitrate dehydrogenase [NADP] [K00031; EC 1.1.1.42]
  CHRYMOREF3P_2974: Hydroxymethylglutaryl-CoA lyase [K01640; EC 4.1.3.4]
  katE (CHRYMOREF3P_0418): hydroperoxidase HPII(III) (catalase) [K03781; EC 1.11.1.6]
  CHRYMOREF3P_0925: Catalase [K03781; EC 1.11.1.6]
  cat (CHRYMOREF3P_2590): Catalase [K03781; EC 1.11.1.6]
  CHRYMOREF3P_2895: Superoxide dismutase, Cu-Zn family [K04565; EC 1.15.1.1]
  sodA (CHRYMOREF3P_3161): superoxide dismutase, Mn [K04564; EC 1.15.1.1]
  sodA (CHRYMOREF3P_3286): superoxide dismutase, Mn [K04564; EC 1.15.1.1]
  sodA (CHRYMOREF3P_4705): Superoxide dismutase [Mn] [K04564; EC 1.15.1.1]

The pathway described above: Peroxisome - Chryseobacterium sp. JV274
KEGG pathway chrj04146
Class: Cellular Processes > Transport and catabolism
